One subsystem of Path2Models BMID000000140575, a genome-scale metabolic model of Cryptobacterium curtum (strain ATCC 700683 / DSM 15641 / 12-3): 49 reactions and 47 genes.
The model assigns no subsystems; reactions are grouped by the KEGG pathway of their KEGG reaction, so a group may be only a fragment of its pathway. Arrows are two-way because the pipeline did not curate directions.

reaction | equation | compartment | EC | gene rule | PMID
ATP:UMP phosphotransferase | UDP + ADP <-> ATP + UMP(2-) | intracellular | 2.7.4.14, 2.7.4.22, 2.7.4.25, 2.7.4.4 | Ccur_10930 or Ccur_06850 or MetaCyc_GH4Z_1096_MONOMER or MetaCyc_GH4Z_687_MONOMER | -
UMP:diphosphate phospho-alpha-D-ribosyltransferase | uracil + 5-phosphoribosyl diphosphate <-> diphosphate(3-) + UMP(2-) | intracellular | 2.4.2.9 | Ccur_07870 or Ccur_12130 or MetaCyc_GH4Z_789_MONOMER or MetaCyc_GH4Z_1215_MONOMER | -
Orotidine-5'-phosphate:diphosphate phospho-alpha-D-ribosyl-transferase | orotate + 5-phosphoribosyl diphosphate <-> diphosphate(3-) + orotidine 5'-phosphate(3-) | intracellular | 2.4.2.10 | Ccur_08870 or MetaCyc_GH4Z_889_MONOMER | -
orotidine-5'-phosphate carboxy-lyase (UMP-forming) | H(+) + orotidine 5'-phosphate(3-) <-> CO(2) + UMP(2-) | intracellular | 4.1.1.23 | Ccur_07820 or MetaCyc_GH4Z_784_MONOMER | -
Uridine triphosphate pyrophosphohydrolase | H(+) + diphosphate(3-) + UMP(2-) <-> UTP (3-) + H2O | intracellular | 3.1.3.31, 3.1.4.1, 3.6.1.19, 3.6.1.23, 3.6.1.8, 3.6.1.9 | Ccur_12450 | -
UTP:RNA uridylyltransferase | diphosphate(3-) + A 3'-phosphopolynucleotide <-> UTP (3-) + A 3'-phosphopolynucleotide | intracellular | 2.7.7.48, 2.7.7.52, 2.7.7.6 | Ccur_01450 or Ccur_03810 or Ccur_03820 or Ccur_07790 | -
polyribonucleotide:phosphate uridylyltransferase | UDP + A 3'-phosphopolynucleotide <-> A 3'-phosphopolynucleotide + phosphate | intracellular | 2.7.7.8 | Ccur_07600 | -
CTP:RNA cytidylyltransferase (DNA-directed) | A 3'-phosphopolynucleotide + CTP(3-) <-> diphosphate(3-) + A 3'-phosphopolynucleotide | intracellular | 2.7.7.48, 2.7.7.6 | Ccur_01450 or Ccur_03810 or Ccur_03820 or Ccur_07790 | -
polyribonucleotide:phosphate cytidylyltransferase | CDP + A 3'-phosphopolynucleotide <-> A 3'-phosphopolynucleotide + phosphate | intracellular | 2.7.7.8 | Ccur_07600 | -
Deoxycytidine triphosphate:DNA deoxynucleotidyltransferase (DNA-directed) | diphosphate(3-) + DNA <-> dCTP(3-) + DNA | intracellular | 2.7.7.7 | Ccur_00020 or Ccur_01580 or Ccur_07750 or Ccur_08230 or Ccur_09200 or Ccur_12030 | -
2'-Deoxyuridine 5'-triphosphate:oxydized-thioredoxin 2'-oxidoreductase | thioredoxin + CTP(3-) <-> thioredoxin disulfide + H2O + dCTP(3-) | intracellular | 1.17.4.2 | Ccur_02440 | -
ATP:dCDP phosphotransferase | H(+) + ATP + dCDP <-> dCTP(3-) + ADP | intracellular | 2.7.4.6 | Ccur_06060 or MetaCyc_GH4Z_608_MONOMER | -
dCTP aminohydrolase | H(+) + H2O + dCTP(3-) <-> NH4(+) + dUTP(3-) | intracellular | 3.5.4.13, 3.5.4.14 | MetaCyc_GH4Z_740_MONOMER | -
2'-Deoxyuridine 5'-triphosphate:oxydized-thioredoxin 2'-oxidoreductase | thioredoxin disulfide + H2O + dUTP(3-) <-> UTP (3-) + thioredoxin | intracellular | 1.17.4.2 | Ccur_02440 | -
NADPH:oxidized-thioredoxin oxidoreductase | H(+) + thioredoxin disulfide + NADPH <-> thioredoxin + NADP(+) | intracellular | 1.6.4.5, 1.8.1.9 | Ccur_08910 or Ccur_10660 or MetaCyc_GH4Z_893_MONOMER or MetaCyc_GH4Z_1069_MONOMER | -
5,10-methylenetetrahydrofolate,NADPH:dUMP C-methyltransferase | H(+) + (6R)-5,10-methylenetetrahydrofolate + dUMP + NADPH <-> dTMP + NADP(+) + (6S)-5,6,7,8-tetrahydrofolate | intracellular | 2.1.1.148 | Ccur_09250 | -
ATP:dTMP phosphotransferase | dTDP + ADP <-> dTMP + ATP | intracellular | 2.7.4.12, 2.7.4.9 | Ccur_09210 or MetaCyc_GH4Z_924_MONOMER | -
5,10-Methylenetetrahydrofolate:dUMP C-methyltransferase | (6R)-5,10-methylenetetrahydrofolate + dUMP <-> dTMP + dihydrofolate(2-) | intracellular | 2.1.1.45 | MetaCyc_GH4Z_928_MONOMER | -
ATP:thymidine 5'-phosphotransferase | H(+) + dTMP + ADP <-> ATP + thymidine | intracellular | 2.7.1.21 | - | -
thymidine:phosphate deoxy-alpha-D-ribosyltransferase | thymidine + phosphate <-> thymine + 2-deoxy-alpha-D-ribose 1-phosphate(2-) | intracellular | 2.4.2.2, 2.4.2.4 | - | -
deoxyuridine:orthophosphate 2-deoxy-D-ribosyltransferase | 2'-deoxyuridine + phosphate <-> uracil + 2-deoxy-alpha-D-ribose 1-phosphate(2-) | intracellular | 2.4.2.1, 2.4.2.2, 2.4.2.23, 2.4.2.4 | Ccur_08880 | -
Cytosine aminohydrolase | H(+) + H2O + cytosine <-> NH4(+) + uracil | intracellular | 3.5.4.1 | - | -
UTP:ammonia ligase (ADP-forming) | 2 H(+) + CTP(3-) + ADP + phosphate <-> UTP (3-) + NH4(+) + ATP | intracellular | 6.3.4.2 | Ccur_09600 | -
dCMP aminohydrolase | H(+) + H2O + dCMP(2-) <-> NH4(+) + dUMP | intracellular | 3.5.4.12, 3.5.4.14 | Ccur_00700 or MetaCyc_GH4Z_71_MONOMER | -
dUTP nucleotidohydrolase | H2O + dUTP(3-) <-> H(+) + diphosphate(3-) + dUMP | intracellular | 3.6.1.19, 3.6.1.23 | Ccur_07380 or Ccur_12450 or MetaCyc_GH4Z_740_MONOMER | -
ATP:dUMP phosphotransferase | dUDP + ADP <-> dUMP + ATP | intracellular | 2.7.4.14, 2.7.4.22, 2.7.4.25, 2.7.4.4, 2.7.4.9, 2.7.4.- | Ccur_09210 | -
deoxythymidine triphosphate:DNA deoxynucleotidyltransferase (DNA-directed) | diphosphate(3-) + DNA <-> dTTP(3-) + DNA | intracellular | 2.7.7.7 | Ccur_00020 or Ccur_01580 or Ccur_07750 or Ccur_08230 or Ccur_09200 or Ccur_12030 | -
ATP:dTDP phosphotransferase | H(+) + dTDP + ATP <-> dTTP(3-) + ADP | intracellular | 2.7.4.6 | Ccur_06060 or MetaCyc_GH4Z_608_MONOMER | -
Cytidine aminohydrolase | H(+) + H2O + cytidine <-> NH4(+) + uridine | intracellular | 3.5.4.5 | - | -
ATP:uridine 5'-phosphotransferase | H(+) + ADP + UMP(2-) <-> uridine + ATP | intracellular | 2.7.1.48 | - | -
GTP:uridine 5'-phosphotransferase | H(+) + uridine + GTP <-> H(+) + GDP(2-) + UMP(2-) | intracellular | 2.7.1.48 | - | -
GTP:cytidine 5'-phosphotransferase | H(+) + cytidine + GTP <-> H(+) + GDP(2-) + CMP | intracellular | 2.7.1.-, 2.7.1.48 | - | -
Uridine:phosphate alpha-D-ribosyltransferase | uridine + phosphate <-> uracil + alpha-D-ribose 1-phosphate(2-) | intracellular | 2.4.2.2, 2.4.2.3 | - | -
ATP:UDP phosphotransferase | H(+) + UDP + ATP <-> UTP (3-) + ADP | intracellular | 2.7.4.6 | Ccur_06060 | -
UTP:L-glutamine amido-ligase (ADP-forming) | 2 H(+) + CTP(3-) + ADP + L-glutamate + phosphate <-> UTP (3-) + H2O + ATP + L-glutamine zwitterion | intracellular | 6.3.4.2 | Ccur_09600 or MetaCyc_GH4Z_962_MONOMER | -
hydrogen-carbonate:L-glutamine amido-ligase (ADP-forming, carbamate-phosphorylating) | H2O + 2 ATP + L-glutamine zwitterion + bicarbonate <-> 2 H(+) + carbamoyl phosphate(2-) + 2 ADP + L-glutamate + phosphate | intracellular | 6.3.5.5 | - | -
carbamoyl-phosphate:L-aspartate carbamoyltransferase | H(+) + N-carbamoyl-L-aspartate(2-) + phosphate <-> carbamoyl phosphate(2-) + L-aspartate(1-) | intracellular | 2.1.3.2 | Ccur_07860 or MetaCyc_GH4Z_788_MONOMER | -
2'-Deoxycytidine diphosphate:oxidized-thioredoxin 2'-oxidoreductase | thioredoxin + CDP <-> thioredoxin disulfide + H2O + dCDP | intracellular | 1.17.4.1 | - | -
ATP:dCMP phosphotransferase | dCDP + ADP <-> dCMP(2-) + ATP | intracellular | 2.7.4.14, 2.7.4.25, 2.7.4.- | Ccur_06850 or MetaCyc_GH4Z_687_MONOMER | -
dCDP nucleotidohydrolase | H2O + dCDP <-> H(+) + dCMP(2-) + phosphate | intracellular | 3.6.1.12, 3.6.1.15, 3.6.1.19, 3.6.1.6, 3.6.1.9 | Ccur_06850 | -
2'-Deoxyuridine 5'-diphosphate:oxidized-thioredoxin 2'-oxidoreductase | thioredoxin + UDP <-> thioredoxin disulfide + H2O + dUDP | intracellular | 1.17.4.1 | - | -
ATP:dUDP phosphotransferase | H(+) + ATP + dUDP <-> dUTP(3-) + ADP | intracellular | 2.7.4.6 | Ccur_06060 or MetaCyc_GH4Z_608_MONOMER | -
(S)-dihydroorotate:fumarate oxidoreductase | orotate + succinate(2-) <-> (S)-dihydroorotate + fumarate(2-) | intracellular | 1.3.98.1 | Ccur_07830 | -
(S)-dihydroorotate amidohydrolase | H2O + (S)-dihydroorotate <-> H(+) + N-carbamoyl-L-aspartate(2-) | intracellular | 3.5.2.3 | Ccur_07850 or MetaCyc_GH4Z_787_MONOMER | -
(S)-dihydroorotate:quinone oxidoreductase | orotate + a quinol <-> a quinone + (S)-dihydroorotate | intracellular | 1.3.5.2 | Ccur_07830 | -
(S)-dihydroorotate:NAD+ oxidoreductase | H(+) + NADH(2-) + orotate <-> (S)-dihydroorotate + NAD(+) | intracellular | 1.3.1.14, 1.3.3.2, 1.3.99.11 | Ccur_07830 | -
ATP:CDP phosphotransferase | H(+) + CDP + ATP <-> CTP(3-) + ADP | intracellular | 2.7.4.3, 2.7.4.6 | Ccur_06060 or MetaCyc_GH4Z_608_MONOMER | -
ATP:CMP phosphotransferase | CDP + ADP <-> ATP + CMP | intracellular | 2.7.4.14, 2.7.4.25, 2.7.4.3 | Ccur_06850 or MetaCyc_GH4Z_687_MONOMER | -
ATP:cytidine 5'-phosphotransferase | H(+) + CMP + ADP <-> ATP + cytidine | intracellular | 2.7.1.-, 2.7.1.48, 2.7.1.76 | - | -

Genes: Ccur_10930, Ccur_06850, MetaCyc_GH4Z_1096_MONOMER, MetaCyc_GH4Z_687_MONOMER, Ccur_09250, Ccur_07860, MetaCyc_GH4Z_788_MONOMER, Ccur_07850, MetaCyc_GH4Z_787_MONOMER, Ccur_07830, Ccur_08870, MetaCyc_GH4Z_889_MONOMER, Ccur_07600, Ccur_01450, Ccur_03810, Ccur_03820, Ccur_07790, Ccur_06060, Ccur_09600, MetaCyc_GH4Z_962_MONOMER, Ccur_07870, Ccur_12130, MetaCyc_GH4Z_789_MONOMER, MetaCyc_GH4Z_1215_MONOMER, MetaCyc_GH4Z_608_MONOMER, Ccur_08910, Ccur_10660, MetaCyc_GH4Z_893_MONOMER, MetaCyc_GH4Z_1069_MONOMER, Ccur_02440, Ccur_00020, Ccur_01580, Ccur_07750, Ccur_08230, Ccur_09200, Ccur_12030, Ccur_00700, MetaCyc_GH4Z_71_MONOMER, Ccur_07380, Ccur_12450, MetaCyc_GH4Z_740_MONOMER, Ccur_09210, Ccur_08880, MetaCyc_GH4Z_924_MONOMER, Ccur_07820, MetaCyc_GH4Z_784_MONOMER, MetaCyc_GH4Z_928_MONOMER

Subsystem: Pyrimidine metabolism